# Acarbose and validamycin biosynthesis - Dactylosporangium vinaceum NRRL B-16293
KEGG pathway dmat00525
Organism: Dactylosporangium vinaceum NRRL B-16293 (Prokaryotes > Bacteria > Actinomycetota > Dactylosporangium)
Projected from a reference pathway through KEGG orthologs, so not all of it need apply to this organism.
Class: Metabolism > Biosynthesis of other secondary metabolites

[Reactions]
Acarbose => Acarbose 7IV-phosphate. ATP + Acarbose <=> ADP + Acarbose 7IV-phosphate (R11184, EC 2.7.1.187). Catalysed by acarbose 7IV-phosphotransferase: Dmats_34810.
D-Glucose 1-phosphate => dTDP-glucose. dTTP + D-Glucose 1-phosphate <=> Diphosphate + dTDP-glucose (R02328, EC 2.7.7.24). Catalysed by glucose-1-phosphate thymidylyltransferase: rfbA (Dmats_31645).
dTDP-glucose => dTDP-4-oxo-6-deoxy-D-glucose. dTDP-glucose <=> dTDP-4-oxo-6-deoxy-D-glucose + H2O (R06513, EC 4.2.1.46). Catalysed by dTDP-glucose 4,6-dehydratase: rfbB (Dmats_05465), rfbB (Dmats_31650), Dmats_47630.
